gamma-linolenate biosynthesis II (animals) in Rhodotorula toruloides NP11
Subsystem of Rhodosporidium toruloides-GEM_v1.3.0 (ranaabarghout/kinGEMs), a genome-scale metabolic model of Rhodotorula toruloides NP11. It holds 3 reactions and 4 genes.
The model file names no subsystems; reactions are grouped by the subsystem or pathway that their identifiers have in BiGG, VMH, KEGG or MetaCyc, so a group may be only a fragment of its pathway.

reaction | equation | compartment | EC | gene rule | PMID
fatty-acid--CoA ligase (linoleate), endoplasmic reticulum membrane | linoleate + CoA + ATP -> linoleoyl-CoA + AMP + diphosphate | endoplasmic reticulum membrane | - | RHTO_00058 or RHTO_04350 | -
fatty-acid--CoA ligase (linoleate), lipid particle | linoleate + CoA + ATP -> linoleoyl-CoA + diphosphate + AMP | lipid particle | - | RHTO_00058 or RHTO_04350 | -
fatty-acid--CoA ligase (linoleate), peroxisome | linoleate + ATP + CoA -> linoleoyl-CoA + AMP + diphosphate | peroxisome | - | RHTO_04941 or RHTO_04957 | -

Genes: RHTO_00058, RHTO_04350, RHTO_04941, RHTO_04957